Prochlorococcus marinus subsp. pastoris str. CCMP1986 SEED model (ModelSEED/ProjectNotebooks): Reactions with no subsystem (part 1 of 2)
Organism: Prochlorococcus marinus subsp. pastoris str. CCMP1986
325 reactions and 208 genes.

1. rxn12008, EC 2.5.1.-
   PPi + Farnesylfarnesylgeraniol <=> Isopentenyldiphosphate + all-trans-Heptaprenyl diphosphate  (cytosol)
   Genes: peg.1066

2. trans-hexaprenyltranstransferase, EC 2.5.1.30
   Isopentenyldiphosphate + all-trans-Hexaprenyl diphosphate => PPi + all-trans-Heptaprenyl diphosphate  (cytosol)
   Genes: peg.1066

3. PPTT, EC 2.5.1.33
   Isopentenyldiphosphate + pendp => PPi + all-trans-Hexaprenyl diphosphate  (cytosol)
   Genes: peg.1066

4. GGTT, EC 2.5.1.81
   Isopentenyldiphosphate + Geranylgeranyl diphosphate => PPi + pendp  (cytosol)
   Genes: peg.1066

5. trans,trans-Farnesyl-diphosphate:isopentenyl-diphosphate, EC 2.5.1.29
   Isopentenyldiphosphate + Farnesyldiphosphate => PPi + Geranylgeranyl diphosphate  (cytosol)
   Genes: peg.1066

6. Geranylgeranyl-diphosphate:geranylgeranyl-diphosphate, EC 2.5.1.32
   2 Geranylgeranyl diphosphate => PPi + Prephytoene diphosphate  (cytosol)
   Genes: peg.143

7. prephytoene diphosphate:geranylgeranyl-diphosphate, EC 2.5.1.32
   Prephytoene diphosphate => PPi + 15-cis-Phytoene  (cytosol)
   Genes: peg.143

8. prephytoene diphosphate:geranylgeranyl-diphosphate, EC 2.5.1.32
   Prephytoene diphosphate => PPi + Phytoene  (cytosol)
   Genes: peg.143

9. NADPH Quinone Reductase (Ubiquinone-8), EC 1.6.99.6
   NADPH + H+ + Ubiquinone-8 => NADP + Ubiquinol-8  (cytosol)
   Genes: (peg.290 and peg.172 and peg.290 and peg.291 and peg.292 and peg.290 and peg.291 and peg.158 and peg.159) or (peg.158 and peg.172 and peg.290 and peg.291 and peg.292 and peg.290 and peg.291 and peg.158 and peg.159)

10. glycerol-3-phosphate acyltransferase (C14:1), EC 2.3.1.15
   Glycerol-3-phosphate + Tetradecenoyl-ACP => ACP + 1-tetradec-7-enoyl-sn-glycerol 3-phosphate  (cytosol)
   Genes: peg.1323 and peg.135

11. 2-methylpropionyl-CoA:[acyl-carrier-protein] transferase, EC 2.3.1.0
   Isobutyryl-CoA + ACP <=> CoA + isobutyryl-ACP  (cytosol)
   Genes: peg.137

12. 2-methylpropionyl-ACP:malonyl-[acyl-carrier-protein] C-acyltransferase (decarboxylating), EC 2.3.1.0
   H+ + Malonyl-acyl-carrierprotein- + isobutyryl-ACP => CO2 + ACP + 4-methyl-3-oxo-pentanoyl-ACP  (cytosol)
   Genes: peg.136 and peg.1605

13. 2-methylbutanoyl-CoA:[acyl-carrier-protein] transferase, EC 2.3.1.0
   2-Methylbutyryl-CoA + ACP <=> CoA + 2-methylbutyryl-ACP  (cytosol)
   Genes: peg.137

14. 4-methyl-3-oxo-hexanoyl-ACP:malonyl-[acyl-carrier-protein] C-acyltransferase (decarboxylating), EC 2.3.1.0
   H+ + Malonyl-acyl-carrierprotein- + 2-methylbutyryl-ACP => CO2 + ACP + 4-methyl-3-oxo-hexanoyl-ACP  (cytosol)
   Genes: peg.136 and peg.1605

15. 3-methylbutanoyl-CoA:[acyl-carrier-protein] transferase, EC 2.3.1.0
   Isovaleryl-CoA + ACP <=> CoA + isovaleryl-ACP  (cytosol)
   Genes: peg.137

16. 3-methylbutanoyl-ACP:malonyl-[acyl-carrier-protein] C-acyltransferase (decarboxylating), EC 2.3.1.0
   H+ + Malonyl-acyl-carrierprotein- + isovaleryl-ACP => CO2 + ACP + 5-methyl-3-oxo-hexanoyl-ACP  (cytosol)
   Genes: peg.136 and peg.1605

17. 14-methyl-pentadecanoyl-ACP:[acyl-carrier-protein] transferase, EC 2.3.1.0
   CoA + 14-methyl-pentadecanoyl-ACP <=> fa6coa + ACP  (cytosol)
   Genes: peg.137

18. isohexadecanoyl-1-acylglycerol-3-phosphate O-acyltransferase, EC 2.3.1.51
   fa6coa + 1-isohexadecanoyl-sn-glycerol 3-phosphate => CoA + 1,2-diisohexadecanoyl-sn-glycerol 3-phosphate  (cytosol)
   Genes: peg.138

19. isohexadecanoyl-phosphatidate cytidylyltransferase, EC 2.7.7.41
   CTP + 1,2-diisohexadecanoyl-sn-glycerol 3-phosphate <=> PPi + CDP-1,2-diisohexadecanoylglycerol  (cytosol)
   Genes: peg.1081

20. isohexadecanoyl-CDPdiacylglycerol:sn-glycerol-3-phosphate 3-phosphatidyltransferase, EC 2.7.8.5
   Glycerol-3-phosphate + CDP-1,2-diisohexadecanoylglycerol <=> CMP + Diisohexadecanoylphosphatidylglycerophosphate  (cytosol)
   Genes: peg.795

21. isohexadecanoyl-Diacylglycerol kinase, EC 2.7.1.107
   ATP + 1,2-Diisohexadecanoyl-sn-glycerol <=> ADP + 1,2-diisohexadecanoyl-sn-glycerol 3-phosphate  (cytosol)
   Genes: peg.183

22. isohexadecanoyl-glycerol-3-phosphate O-acyltransferase, EC 2.3.1.15
   Glycerol-3-phosphate + fa6coa => CoA + 1-isohexadecanoyl-sn-glycerol 3-phosphate  (cytosol)
   Genes: peg.1323 and peg.135

23. 12-methyl-tridecanoyl-ACP:[acyl-carrier-protein] transferase, EC 2.3.1.0
   CoA + 12-methyl-tridecanoyl-ACP <=> fa1coa + ACP  (cytosol)
   Genes: peg.137

24. isotetradecanoyl-glycerol-3-phosphate O-acyltransferase, EC 2.3.1.15
   Glycerol-3-phosphate + fa1coa => CoA + 1-isotetradecanoyl-sn-glycerol 3-phosphate  (cytosol)
   Genes: peg.1323 and peg.135

25. isotetradecanoyl-1-acylglycerol-3-phosphate O-acyltransferase, EC 2.3.1.51
   fa1coa + 1-isotetradecanoyl-sn-glycerol 3-phosphate => CoA + 1,2-diisotetradecanoyl-sn-glycerol 3-phosphate  (cytosol)
   Genes: peg.138

26. isotetradecanoyl-Diacylglycerol kinase, EC 2.7.1.107
   ATP + 1,2-Diisotetradecanoyl-sn-glycerol <=> ADP + 1,2-diisotetradecanoyl-sn-glycerol 3-phosphate  (cytosol)
   Genes: peg.183

27. isotetradecanoyl-phosphatidate cytidylyltransferase, EC 2.7.7.41
   CTP + 1,2-diisotetradecanoyl-sn-glycerol 3-phosphate <=> PPi + CDP-1,2-diisotetradecanoylglycerol  (cytosol)
   Genes: peg.1081

28. isotetradecanoyl-CDPdiacylglycerol:sn-glycerol-3-phosphate 3-phosphatidyltransferase, EC 2.7.8.5
   Glycerol-3-phosphate + CDP-1,2-diisotetradecanoylglycerol <=> CMP + Diisotetradecanoylphosphatidylglycerophosphate  (cytosol)
   Genes: peg.795

29. tetradecanoyl-ACP:[acyl-carrier-protein] transferase, EC 2.3.1.1
   CoA + Myristoyl-ACP <=> Myristoyl-CoA + ACP  (cytosol)
   Genes: peg.137

30. myristoyl-glycerol-3-phosphate O-acyltransferase, EC 2.3.1.15
   Glycerol-3-phosphate + Myristoyl-CoA => CoA + 1-tetradecanoyl-sn-glycerol 3-phosphate  (cytosol)
   Genes: peg.1323 and peg.135

31. 1-tetradecanoyl-sn-glycerol 3-phosphate O-acyltransferase (n-C14:0), EC 2.3.1.51
   Myristoyl-ACP + 1-tetradecanoyl-sn-glycerol 3-phosphate => ACP + 1,2-ditetradecanoyl-sn-glycerol 3-phosphate  (cytosol)
   Genes: peg.138

32. Biomass
   40 H2O + 1.85e-06 ATP + 1.41e-06 NAD + 1.26e-06 NADP + 1.22e-06 CoA + 5.3e-06 PPi + 1.19e-06 FAD + 3.79e-06 Pyridoxal phosphate + 2.34e-06 S-Adenosyl-L-methionine + 2.69e-06 AMP + 1.52e-06 Heme + 1.695e-05 Mn2+ + 2.11e-06 GDP + 1.458e-05 Zn2+ + 1.79e-06 GTP + 3.05e-06 GSH + 2.89e-06 CMP + 9.71e-06 Sulfate + 1.94e-06 CTP + 2.2e-06 TPP + 1.479e-05 Cu2+ + 2.33e-05 Ca2+ + 2.1e-06 Tetrahydrofolate + 2.32e-06 CDP + 2.663e-05 Cl- + 1.036e-05 Putrescine + 2.57e-06 GMP + 1.58e-05 Co2+ + 5.9e-07 Calomide + 1.98e-06 10-Formyltetrahydrofolate + 2.39e-05 K+ + 2.49e-06 Riboflavin + 3.884e-05 Mg + 6.3e-06 Spermidine + 2.04e-06 5-Methyltetrahydrofolate + 1.03e-06 Siroheme + 1.74e-06 beta-Carotene + 1.01e-06 Bactoprenyl diphosphate + 1.05e-06 Chlorophyll a + 1.6e-06 (3Z)-Phycocyanobilin + 1.6e-06 (3Z)-Phycoerythrobilin + 1.64e-06 Zeaxanthin + 1.664e-05 Fe2+ + 1.664e-05 fe3 + 1.11e-06 hemeO + 0.026 DNA + 0.0655 mRNA + 0.528 Protein + 2.61e-06 ACP + 1.33e-06 2-Demethylmenaquinone 8 + 3.05e-05 core oligosaccharide lipid A + 1.3e-06 Menaquinone 8 + 1.13e-05 phosphatidylethanolamine dioctadecanoyl + 1.09e-05 Phosphatidylglycerol dioctadecanoyl + 1.28e-06 Ubiquinone-8 + 1.44e-06 Heme D + 6.42e-05 Peptidoglycan polymer (n subunits) + 1.17e-05 Diisoheptadecanoylphosphatidylethanolamine + 1.17e-05 Dianteisoheptadecanoylphosphatidylethanolamine + 1.13e-05 Diisoheptadecanoylphosphatidylglycerol + 1.13e-05 Dianteisoheptadecanoylphosphatidylglycerol + 5.78e-06 Stearoylcardiolipin (B. subtilis) + 6.01e-06 Isoheptadecanoylcardiolipin (B. subtilis) + 6.01e-06 Anteisoheptadecanoylcardiolipin (B. subtilis) <=> 40 ADP + 40 Phosphate + 40 H+ + Biomass + 2.61e-06 apo-ACP + 6.42e-05 Peptidoglycan polymer (n-1 subunits)  (cytosol)
   Genes: CYANOBACTER BOF

33. Peptidoglycan subunit synthesis
   Undecaprenyl-diphospho-N-acetylmuramoyl--N-acetylglucosamine-L-ala-D-glu-meso-2-6-diaminopimeloyl-D-ala-D-ala + Peptidoglycan polymer (n-1 subunits) <=> Bactoprenyl diphosphate + Peptidoglycan polymer (n subunits)  (cytosol)
   Genes: peg.424

34. hexadecanoyl-ACP:[acyl-carrier-protein] transferase, EC 2.3.1.2
   CoA + hexadecanoyl-acp <=> Palmitoyl-CoA + ACP  (cytosol)
   Genes: peg.137

35. palmitoyl-glycerol-3-phosphate O-acyltransferase, EC 2.3.1.15
   Glycerol-3-phosphate + Palmitoyl-CoA => CoA + 1-hexadecanoyl-sn-glycerol 3-phosphate  (cytosol)
   Genes: peg.1323 and peg.135

36. palmitoyl-1-acylglycerol-3-phosphate O-acyltransferase, EC 2.3.1.51
   Palmitoyl-CoA + 1-hexadecanoyl-sn-glycerol 3-phosphate => CoA + 1,2-dihexadecanoyl-sn-glycerol 3-phosphate  (cytosol)
   Genes: peg.138

37. diacylglycerol kinase (n-C16:0), EC 2.7.1.107
   ATP + 1,2-Diacyl-sn-glycerol dihexadecanoyl <=> ADP + 1,2-dihexadecanoyl-sn-glycerol 3-phosphate  (cytosol)
   Genes: peg.183

38. CDP-diacylglycerol synthetase (n-C16:0), EC 2.7.7.41
   CTP + 1,2-dihexadecanoyl-sn-glycerol 3-phosphate <=> PPi + CDP-1,2-dihexadecanoylglycerol  (cytosol)
   Genes: peg.1081

39. Phosphatidylglycerol synthase (n-C16:0), EC 2.7.8.5
   Glycerol-3-phosphate + CDP-1,2-dihexadecanoylglycerol <=> CMP + Phosphatidylglycerophosphate dihexadecanoyl  (cytosol)
   Genes: peg.795

40. 1-hexadecanoyl-sn-glycerol 3-phosphate O-acyltransferase (n-C16:0), EC 2.3.1.51
   Palmitoyl-ACP + 1-hexadecanoyl-sn-glycerol 3-phosphate => ACP + 1,2-dihexadecanoyl-sn-glycerol 3-phosphate  (cytosol)
   Genes: peg.138

41. 13-methyl-tetra-decanoyl-ACP:[acyl-carrier-protein] transferase, EC 2.3.1.0
   CoA + 13-methyl-tetra-decanoyl-ACP <=> fa3coa + ACP  (cytosol)
   Genes: peg.137

42. isopentadecanoyl-1-acylglycerol-3-phosphate O-acyltransferase, EC 2.3.1.51
   fa3coa + 1-isopentadecanoyl-sn-glycerol 3-phosphate => CoA + 1,2-diisopentadecanoyl-sn-glycerol 3-phosphate  (cytosol)
   Genes: peg.138

43. isopentadecanoyl-Diacylglycerol kinase, EC 2.7.1.107
   ATP + 1,2-Diisopentadecanoyl-sn-glycerol <=> ADP + 1,2-diisopentadecanoyl-sn-glycerol 3-phosphate  (cytosol)
   Genes: peg.183

44. isopentadecanoyl-phosphatidate cytidylyltransferase, EC 2.7.7.41
   CTP + 1,2-diisopentadecanoyl-sn-glycerol 3-phosphate <=> PPi + CDP-1,2-diisopentadecanoylglycerol  (cytosol)
   Genes: peg.1081

45. isopentadecanoyl-CDPdiacylglycerol:sn-glycerol-3-phosphate 3-phosphatidyltransferase, EC 2.7.8.5
   Glycerol-3-phosphate + CDP-1,2-diisopentadecanoylglycerol <=> CMP + Diisopentadecanoylphosphatidylglycerophosphate  (cytosol)
   Genes: peg.795

46. isopentadecanoyl-glycerol-3-phosphate O-acyltransferase, EC 2.3.1.15
   Glycerol-3-phosphate + fa3coa => CoA + 1-isopentadecanoyl-sn-glycerol 3-phosphate  (cytosol)
   Genes: peg.1323 and peg.135

47. 14-methyl-hexa-decanoyl-ACP:[acyl-carrier-protein] transferase, EC 2.3.1.0
   CoA + 14-methyl-hexa-decanoyl-ACP <=> fa12coa + ACP  (cytosol)
   Genes: peg.137

48. anteisoheptadecanoyl-1-acylglycerol-3-phosphate O-acyltransferase, EC 2.3.1.51
   fa12coa + 1-anteisoheptadecanoyl-sn-glycerol 3-phosphate => CoA + 1,2-dianteisoheptadecanoyl-sn-glycerol 3-phosphate  (cytosol)
   Genes: peg.138

49. anteisoheptadecanoyl-Diacylglycerol kinase, EC 2.7.1.107
   ATP + 1,2-Dianteisoheptadecanoyl-sn-glycerol <=> ADP + 1,2-dianteisoheptadecanoyl-sn-glycerol 3-phosphate  (cytosol)
   Genes: peg.183

50. anteisoheptadecanoyl-phosphatidate cytidylyltransferase, EC 2.7.7.41
   CTP + 1,2-dianteisoheptadecanoyl-sn-glycerol 3-phosphate <=> PPi + CDP-1,2-dianteisoheptadecanoylglycerol  (cytosol)
   Genes: peg.1081

51. anteisoheptadecanoyl-CDPdiacylglycerol-serine O-phosphatidyltransferase, EC 2.7.8.8
   L-Serine + CDP-1,2-dianteisoheptadecanoylglycerol => CMP + H+ + Dianteisoheptadecanoylphosphatidylserine  (cytosol)
   Genes: INITIAL GAP FILLING

52. anteisoheptadecanoyl-phosphatidylserine decarboxylase, EC 4.1.1.65
   2 H+ + Dianteisoheptadecanoylphosphatidylserine <=> CO2 + Dianteisoheptadecanoylphosphatidylethanolamine  (cytosol)
   Genes: INITIAL GAP FILLING

53. Anteisobranched phosphatidylethanolamine synthesis
   0.0006954 Dianteisoheptadecanoylphosphatidylethanolamine + 0.0007541 Dianteisopentadecanoylphosphatidylethanolamine <=> Anteisobranched phosphatidylethanolamine  (cytosol)
   Genes: UNIVERSAL

54. anteisoheptadecanoyl-CDPdiacylglycerol:sn-glycerol-3-phosphate 3-phosphatidyltransferase, EC 2.7.8.5
   Glycerol-3-phosphate + CDP-1,2-dianteisoheptadecanoylglycerol <=> CMP + Dianteisoheptadecanoylphosphatidylglycerophosphate  (cytosol)
   Genes: peg.795

55. anteisoheptadecanoyl-Phosphatidylglycerophosphate phosphohydrolase, EC 3.1.3.27
   H2O + Dianteisoheptadecanoylphosphatidylglycerophosphate => Phosphate + H+ + Dianteisoheptadecanoylphosphatidylglycerol  (cytosol)
   Genes: INITIAL GAP FILLING

56. Anteisobranched phosphatidylglycerol synthesis
   0.0006676 Dianteisoheptadecanoylphosphatidylglycerol + 0.0007215 Dianteisopentadecanoylphosphatidylglycerol <=> Anteisobranched phosphatidylglycerol  (cytosol)
   Genes: UNIVERSAL

57. anteisoheptadecanoyl-cardiolipin synthase
   2 Dianteisoheptadecanoylphosphatidylglycerol <=> Glycerol + Anteisoheptadecanoylcardiolipin (B. subtilis)  (cytosol)
   Genes: INITIAL GAP FILLING

58. stearoyl-cardiolipin synthase
   2 Phosphatidylglycerol dioctadecanoyl <=> Glycerol + Stearoylcardiolipin (B. subtilis)  (cytosol)
   Genes: INITIAL GAP FILLING

59. isoheptadecanoyl-cardiolipin synthase
   2 Diisoheptadecanoylphosphatidylglycerol <=> Glycerol + Isoheptadecanoylcardiolipin (B. subtilis)  (cytosol)
   Genes: INITIAL GAP FILLING

60. Isobranched carbiolipin synthesis
   0.0002371 Isoheptadecanoylcardiolipin (B. subtilis) + 0.0002576 Isopentadecanoylcardiolipin (B. subtilis) + 0.0002469 Isohexadecanoylcardiolipin (B. subtilis) <=> Isobranched carbiolipin  (cytosol)
   Genes: UNIVERSAL

61. Unbranched cardiolipin synthesis
   0.0002469 Palmitoylcardiolipin (B. subtilis) + 0.0002693 Myristoylcardiolipin (B. subtilis) + 0.000228 Stearoylcardiolipin (B. subtilis) <=> Unbranched cardiolipin  (cytosol)
   Genes: UNIVERSAL

62. Anteisobranched cardiolipin synthesis
   0.0003556 Anteisoheptadecanoylcardiolipin (B. subtilis) + 0.0003864 Anteisopentadecanoylcardiolipin (B. subtilis) <=> Anteisobranched cardiolipin  (cytosol)
   Genes: UNIVERSAL

63. anteisoheptadecanoyl-glycerol-3-phosphate O-acyltransferase, EC 2.3.1.15
   Glycerol-3-phosphate + fa12coa => CoA + 1-anteisoheptadecanoyl-sn-glycerol 3-phosphate  (cytosol)
   Genes: peg.1323 and peg.135

64. 12-methyl-tetra-decanoyl-ACP:[acyl-carrier-protein] transferase, EC 2.3.1.0
   CoA + 12-methyl-tetra-decanoyl-ACP <=> fa4coa + ACP  (cytosol)
   Genes: peg.137

65. anteisopentadecanoyl-glycerol-3-phosphate O-acyltransferase, EC 2.3.1.15
   Glycerol-3-phosphate + fa4coa => CoA + 1-anteisopentadecanoyl-sn-glycerol 3-phosphate  (cytosol)
   Genes: peg.1323 and peg.135

66. anteisopentadecanoyl-1-acylglycerol-3-phosphate O-acyltransferase, EC 2.3.1.51
   fa4coa + 1-anteisopentadecanoyl-sn-glycerol 3-phosphate => CoA + 1,2-dianteisopentadecanoyl-sn-glycerol 3-phosphate  (cytosol)
   Genes: peg.138

67. anteisopentadecanoyl-Diacylglycerol kinase, EC 2.7.1.107
   ATP + 1,2-Dianteisopentadecanoyl-sn-glycerol <=> ADP + 1,2-dianteisopentadecanoyl-sn-glycerol 3-phosphate  (cytosol)
   Genes: peg.183

68. anteisopentadecanoyl-phosphatidate cytidylyltransferase, EC 2.7.7.41
   CTP + 1,2-dianteisopentadecanoyl-sn-glycerol 3-phosphate <=> PPi + CDP-1,2-dianteisopentadecanoylglycerol  (cytosol)
   Genes: peg.1081

69. anteisopentadecanoyl-CDPdiacylglycerol:sn-glycerol-3-phosphate 3-phosphatidyltransferase, EC 2.7.8.5
   Glycerol-3-phosphate + CDP-1,2-dianteisopentadecanoylglycerol <=> CMP + Dianteisopentadecanoylphosphatidylglycerophosphate  (cytosol)
   Genes: peg.795

70. 15-methyl-hexa-decanoyl-ACP:[acyl-carrier-protein] transferase, EC 2.3.1.0
   CoA + 15-methyl-hexa-decanoyl-ACP <=> fa11coa + ACP  (cytosol)
   Genes: peg.137

71. isoheptadecanoyl-1-acylglycerol-3-phosphate O-acyltransferase, EC 2.3.1.51
   fa11coa + 1-isoheptadecanoyl-sn-glycerol 3-phosphate => CoA + 1,2-diisoheptadecanoyl-sn-glycerol 3-phosphate  (cytosol)
   Genes: peg.138

72. isoheptadecanoyl-phosphatidate cytidylyltransferase, EC 2.7.7.41
   CTP + 1,2-diisoheptadecanoyl-sn-glycerol 3-phosphate <=> PPi + CDP-1,2-diisoheptadecanoylglycerol  (cytosol)
   Genes: peg.1081

73. isoheptadecanoyl-CDPdiacylglycerol:sn-glycerol-3-phosphate 3-phosphatidyltransferase, EC 2.7.8.5
   Glycerol-3-phosphate + CDP-1,2-diisoheptadecanoylglycerol <=> CMP + Diisoheptadecanoylphosphatidylglycerophosphate  (cytosol)
   Genes: peg.795

74. isoheptadecanoyl-Phosphatidylglycerophosphate phosphohydrolase, EC 3.1.3.27
   H2O + Diisoheptadecanoylphosphatidylglycerophosphate => Phosphate + H+ + Diisoheptadecanoylphosphatidylglycerol  (cytosol)
   Genes: INITIAL GAP FILLING

75. Isobranched phosphatidylglycerol synthesis
   0.0003338 Diisoheptadecanoylphosphatidylglycerol + 0.0003759 Diisotetradecanoylphosphatidylglycerol + 0.0003608 Diisopentadecanoylphosphatidylglycerol + 0.0003467 Diisohexadecanoylphosphatidylglycerol <=> Isobranched phosphatidylglycerol  (cytosol)
   Genes: UNIVERSAL

76. isoheptadecanoyl-CDPdiacylglycerol-serine O-phosphatidyltransferase, EC 2.7.8.8
   L-Serine + CDP-1,2-diisoheptadecanoylglycerol => CMP + H+ + Diisoheptadecanoylphosphatidylserine  (cytosol)
   Genes: INITIAL GAP FILLING

77. isoheptadecanoyl-phosphatidylserine decarboxylase, EC 4.1.1.65
   2 H+ + Diisoheptadecanoylphosphatidylserine <=> CO2 + Diisoheptadecanoylphosphatidylethanolamine  (cytosol)
   Genes: INITIAL GAP FILLING

78. Isobranched phosphatidylethanolamine synthesis
   0.0003477 Diisoheptadecanoylphosphatidylethanolamine + 0.0003937 Diisotetradecanoylphosphatidylethanolamine + 0.0003771 Diisopentadecanoylphosphatidylethanolamine + 0.0003618 Diisohexadecanoylphosphatidylethanolamine <=> Isobranched phosphatidylethanolamine  (cytosol)
   Genes: UNIVERSAL

79. isoheptadecanoyl-Diacylglycerol kinase, EC 2.7.1.107
   ATP + 1,2-Diisoheptadecanoyl-sn-glycerol <=> ADP + 1,2-diisoheptadecanoyl-sn-glycerol 3-phosphate  (cytosol)
   Genes: peg.183

80. isoheptadecanoyl-glycerol-3-phosphate O-acyltransferase, EC 2.3.1.15
   Glycerol-3-phosphate + fa11coa => CoA + 1-isoheptadecanoyl-sn-glycerol 3-phosphate  (cytosol)
   Genes: peg.1323 and peg.135

81. stearyl-ACP:[acyl-carrier-protein] transferase, EC 2.3.1.3
   CoA + Octodecanoyl-ACP <=> strcoa + ACP  (cytosol)
   Genes: peg.137

82. stearoyl-1-acylglycerol-3-phosphate O-acyltransferase, EC 2.3.1.51
   strcoa + 1-octadecanoyl-sn-glycerol 3-phosphate => CoA + 1,2-dioctadecanoyl-sn-glycerol 3-phosphate  (cytosol)
   Genes: peg.138

83. CDP-diacylglycerol synthetase (n-C18:0), EC 2.7.7.41
   CTP + 1,2-dioctadecanoyl-sn-glycerol 3-phosphate <=> PPi + CDP-1,2-dioctadecanoylglycerol  (cytosol)
   Genes: peg.1081

84. Phosphatidylglycerol synthase (n-C18:0), EC 2.7.8.5
   Glycerol-3-phosphate + CDP-1,2-dioctadecanoylglycerol <=> CMP + Phosphatidylglycerophosphate dioctadecanoyl  (cytosol)
   Genes: peg.795

85. diacylglycerol kinase (n-C18:0), EC 2.7.1.107
   ATP + 1,2-Diacyl-sn-glycerol dioctadecanoyl <=> ADP + 1,2-dioctadecanoyl-sn-glycerol 3-phosphate  (cytosol)
   Genes: peg.183

86. stearoyl-glycerol-3-phosphate O-acyltransferase, EC 2.3.1.15
   Glycerol-3-phosphate + strcoa => CoA + 1-octadecanoyl-sn-glycerol 3-phosphate  (cytosol)
   Genes: peg.1323 and peg.135

87. 1-octadecanoyl-sn-glycerol 3-phosphate O-acyltransferase (n-C18:0), EC 2.3.1.51
   Octadecanoyl-ACP + 1-octadecanoyl-sn-glycerol 3-phosphate => ACP + 1,2-dioctadecanoyl-sn-glycerol 3-phosphate  (cytosol)
   Genes: peg.138

88. CDP-diacylglycerol synthetase (n-C14:0), EC 2.7.7.41
   CTP + 1,2-ditetradecanoyl-sn-glycerol 3-phosphate <=> PPi + CDP-1,2-ditetradecanoylglycerol  (cytosol)
   Genes: peg.1081

89. Phosphatidylglycerol synthase (n-C14:0), EC 2.7.8.5
   Glycerol-3-phosphate + CDP-1,2-ditetradecanoylglycerol <=> CMP + Phosphatidylglycerophosphate ditetradecanoyl  (cytosol)
   Genes: peg.795

90. diacylglycerol kinase (n-C14:0), EC 2.7.1.107
   ATP + 1,2-Diacyl-sn-glycerol ditetradecanoyl <=> ADP + 1,2-ditetradecanoyl-sn-glycerol 3-phosphate  (cytosol)
   Genes: peg.183

91. myristoyl-1-acylglycerol-3-phosphate O-acyltransferase, EC 2.3.1.51
   Myristoyl-CoA + 1-tetradecanoyl-sn-glycerol 3-phosphate => CoA + 1,2-ditetradecanoyl-sn-glycerol 3-phosphate  (cytosol)
   Genes: peg.138

92. 5-methyl-3-oxo-hexanoyl-ACP:NADP+ oxidoreductase, EC 1.1.1.0
   NADPH + H+ + 5-methyl-3-oxo-hexanoyl-ACP <=> NADP + 5-methyl-3-hydroxy-hexanoyl-ACP  (cytosol)
   Genes: peg.450

93. 5-methyl-3-hydroxy-hexanoyl-ACP hydro-lyase, EC 4.2.1.0
   5-methyl-3-hydroxy-hexanoyl-ACP <=> H2O + 5-methyl-trans-hex-2-enoyl-ACP  (cytosol)
   Genes: peg.1332

94. 5-methyl-trans-hex-2-enoyl-ACP:NAD+ oxidoreductase (A-specific), EC 1.3.1.0
   NADH + H+ + 5-methyl-trans-hex-2-enoyl-ACP => NAD + 5-methyl-hexanoyl-ACP  (cytosol)
   Genes: peg.280

95. 5-methyl-hexanoyl-ACP:malonyl-[acyl-carrier-protein] C-acyltransferase (decarboxylating), EC 2.3.1.0
   H+ + Malonyl-acyl-carrierprotein- + 5-methyl-hexanoyl-ACP => CO2 + ACP + 7-methyl-3-oxo-octanoyl-ACP  (cytosol)
   Genes: peg.136 and peg.1605

96. 7-methyl-3-oxo-octanoyl-ACP:NADP+ oxidoreductase, EC 1.1.1.0
   NADPH + H+ + 7-methyl-3-oxo-octanoyl-ACP <=> NADP + 7-methyl-3-hydroxy-octanoyl-ACP  (cytosol)
   Genes: peg.450

97. 7-methyl-3-hydroxy-octanoyl-ACP hydro-lyase, EC 4.2.1.0
   7-methyl-3-hydroxy-octanoyl-ACP <=> H2O + 7-methyl-trans-oct-2-enoyl-ACP  (cytosol)
   Genes: peg.1332

98. 7-methyl-trans-oct-2-enoyl-ACP:NAD+ oxidoreductase (A-specific), EC 1.3.1.0
   NADH + H+ + 7-methyl-trans-oct-2-enoyl-ACP => NAD + 7-methyl-octanoyl-ACP  (cytosol)
   Genes: peg.280

99. 7-methyl-octanoyl-ACP:malonyl-[acyl-carrier-protein] C-acyltransferase (decarboxylating), EC 2.3.1.0
   H+ + Malonyl-acyl-carrierprotein- + 7-methyl-octanoyl-ACP => CO2 + ACP + 9-methyl-3-oxo-decanoyl-ACP  (cytosol)
   Genes: peg.136 and peg.1605

100. 9-methyl-3-oxo-decanoyl-ACP:NADP+ oxidoreductase, EC 1.1.1.0
   NADPH + H+ + 9-methyl-3-oxo-decanoyl-ACP <=> NADP + 9-methyl-3-hydroxy-decanoyl-ACP  (cytosol)
   Genes: peg.450

101. 9-methyl-3-hydroxy-decanoyl-ACP hydro-lyase, EC 4.2.1.0
   9-methyl-3-hydroxy-decanoyl-ACP <=> H2O + 9-methyl-trans-dec-2-enoyl-ACP  (cytosol)
   Genes: peg.1332

102. 9-methyl-trans-dec-2-enoyl-ACP:NAD+ oxidoreductase (A-specific), EC 1.3.1.0
   NADH + H+ + 9-methyl-trans-dec-2-enoyl-ACP => NAD + 9-methyl-decanoyl-ACP  (cytosol)
   Genes: peg.280

103. 9-methyl-decanoyl-ACP:malonyl-[acyl-carrier-protein] C-acyltransferase (decarboxylating), EC 2.3.1.0
   H+ + Malonyl-acyl-carrierprotein- + 9-methyl-decanoyl-ACP => CO2 + ACP + 11-methyl-3-oxo-dodecanoyl-ACP  (cytosol)
   Genes: peg.136 and peg.1605

104. 11-methyl-3-oxo-dodecanoyl-ACP:NADP+ oxidoreductase, EC 1.1.1.0
   NADPH + H+ + 11-methyl-3-oxo-dodecanoyl-ACP <=> NADP + 11-methyl-3-hydroxy-dodecanoyl-ACP  (cytosol)
   Genes: peg.450

105. 11-methyl-3-hydroxy-dodecanoyl-ACP hydro-lyase, EC 4.2.1.0
   11-methyl-3-hydroxy-dodecanoyl-ACP <=> H2O + 11-methyl-trans-dodec-2-enoyl-ACP  (cytosol)
   Genes: peg.1332

106. 11-methyl-trans-dodec-2-enoyl-ACP:NAD+ oxidoreductase (A-specific), EC 1.3.1.0
   NADH + H+ + 11-methyl-trans-dodec-2-enoyl-ACP => NAD + 11-methyl-dodecanoyl-ACP  (cytosol)
   Genes: peg.280

107. 11-methyl-dodecanoyl-ACP:malonyl-[acyl-carrier-protein] C-acyltransferase (decarboxylating), EC 2.3.1.0
   H+ + Malonyl-acyl-carrierprotein- + 11-methyl-dodecanoyl-ACP => CO2 + ACP + 13-methyl-3-oxo-tetra-decanoyl-ACP  (cytosol)
   Genes: peg.136 and peg.1605

108. 13-methyl-3-oxo-tetra-decanoyl-ACP:NADP+ oxidoreductase, EC 1.1.1.0
   NADPH + H+ + 13-methyl-3-oxo-tetra-decanoyl-ACP <=> NADP + 13-methyl-3-hydroxy-tetra-decanoyl-ACP  (cytosol)
   Genes: peg.450

109. 13-methyl-3-hydroxy-tetra-decanoyl-ACP hydro-lyase, EC 4.2.1.0
   13-methyl-3-hydroxy-tetra-decanoyl-ACP <=> H2O + 13-methyl-trans-tetra-dec-2-enoyl-ACP  (cytosol)
   Genes: peg.1332

110. 13-methyl-trans-tetra-dec-2-enoyl-ACP:NAD+ oxidoreductase (A-specific), EC 1.3.1.0
   NADH + H+ + 13-methyl-trans-tetra-dec-2-enoyl-ACP => NAD + 13-methyl-tetra-decanoyl-ACP  (cytosol)
   Genes: peg.280

111. 13-methyl-tetra-decanoyl-ACP:malonyl-[acyl-carrier-protein] C-acyltransferase (decarboxylating), EC 2.3.1.0
   H+ + Malonyl-acyl-carrierprotein- + 13-methyl-tetra-decanoyl-ACP => CO2 + ACP + 15-methyl-3-oxo-hexa-decanoyl-ACP  (cytosol)
   Genes: peg.136 and peg.1605

112. 15-methyl-3-oxo-hexa-decanoyl-ACP:NADP+ oxidoreductase, EC 1.1.1.0
   NADPH + H+ + 15-methyl-3-oxo-hexa-decanoyl-ACP <=> NADP + 15-methyl-3-hydroxy-hexa-decanoyl-ACP  (cytosol)
   Genes: peg.450

113. 15-methyl-3-hydroxy-hexa-decanoyl-ACP hydro-lyase, EC 4.2.1.0
   15-methyl-3-hydroxy-hexa-decanoyl-ACP <=> H2O + 15-methyl-trans-hexa-dec-2-enoyl-ACP  (cytosol)
   Genes: peg.1332

114. 15-methyl-trans-hexa-dec-2-enoyl-ACP:NAD+ oxidoreductase (A-specific), EC 1.3.1.0
   NADH + H+ + 15-methyl-trans-hexa-dec-2-enoyl-ACP => NAD + 15-methyl-hexa-decanoyl-ACP  (cytosol)
   Genes: peg.280

115. 4-methyl-3-oxo-hexanoyl-ACP:NADP+ oxidoreductase, EC 1.1.1.0
   NADPH + H+ + 4-methyl-3-oxo-hexanoyl-ACP <=> NADP + 4-methyl-3-hydroxy-hexanoyl-ACP  (cytosol)
   Genes: peg.450

116. 4-methyl-3-hydroxy-hexanoyl-ACP hydro-lyase, EC 4.2.1.0
   4-methyl-3-hydroxy-hexanoyl-ACP <=> H2O + 4-methyl-trans-hex-2-enoyl-ACP  (cytosol)
   Genes: peg.1332

117. 4-methyl-trans-hex-2-enoyl-ACP:NAD+ oxidoreductase (A-specific), EC 1.3.1.0
   NADH + H+ + 4-methyl-trans-hex-2-enoyl-ACP => NAD + 4-methyl-hexanoyl-ACP  (cytosol)
   Genes: peg.280

118. 4-methyl-hexanoyl-ACP:malonyl-[acyl-carrier-protein] C-acyltransferase (decarboxylating), EC 2.3.1.0
   H+ + Malonyl-acyl-carrierprotein- + 4-methyl-hexanoyl-ACP => CO2 + ACP + 6-methyl-3-oxo-octanoyl-ACP  (cytosol)
   Genes: peg.136 and peg.1605

119. 6-methyl-3-oxo-octanoyl-ACP:NADP+ oxidoreductase, EC 1.1.1.0
   NADPH + H+ + 6-methyl-3-oxo-octanoyl-ACP <=> NADP + 6-methyl-3-hydroxy-octanoyl-ACP  (cytosol)
   Genes: peg.450

120. 6-methyl-3-hydroxy-octanoyl-ACP hydro-lyase, EC 4.2.1.0
   6-methyl-3-hydroxy-octanoyl-ACP <=> H2O + 6-methyl-trans-oct-2-enoyl-ACP  (cytosol)
   Genes: peg.1332

121. 6-methyl-trans-oct-2-enoyl-ACP:NAD+ oxidoreductase (A-specific), EC 1.3.1.0
   NADH + H+ + 6-methyl-trans-oct-2-enoyl-ACP => NAD + 6-methyl-octanoyl-ACP  (cytosol)
   Genes: peg.280

122. 6-methyl-octanoyl-ACP:malonyl-[acyl-carrier-protein] C-acyltransferase (decarboxylating), EC 2.3.1.0
   H+ + Malonyl-acyl-carrierprotein- + 6-methyl-octanoyl-ACP => CO2 + ACP + 8-methyl-3-oxo-decanoyl-ACP  (cytosol)
   Genes: peg.136 and peg.1605

123. 8-methyl-3-oxo-decanoyl-ACP:NADP+ oxidoreductase, EC 1.1.1.0
   NADPH + H+ + 8-methyl-3-oxo-decanoyl-ACP <=> NADP + 8-methyl-3-hydroxy-decanoyl-ACP  (cytosol)
   Genes: peg.450

124. 8-methyl-3-hydroxy-decanoyl-ACP hydro-lyase, EC 4.2.1.0
   8-methyl-3-hydroxy-decanoyl-ACP <=> H2O + 8-methyl-trans-dec-2-enoyl-ACP  (cytosol)
   Genes: peg.1332

125. 8-methyl-trans-dec-2-enoyl-ACP:NAD+ oxidoreductase (A-specific), EC 1.3.1.0
   NADH + H+ + 8-methyl-trans-dec-2-enoyl-ACP => NAD + 8-methyl-decanoyl-ACP  (cytosol)
   Genes: peg.280

126. 8-methyl-decanoyl-ACP:malonyl-[acyl-carrier-protein] C-acyltransferase (decarboxylating), EC 2.3.1.0
   H+ + Malonyl-acyl-carrierprotein- + 8-methyl-decanoyl-ACP => CO2 + ACP + 10-methyl-3-oxo-dodecanoyl-ACP  (cytosol)
   Genes: peg.136 and peg.1605

127. 10-methyl-3-oxo-dodecanoyl-ACP:NADP+ oxidoreductase, EC 1.1.1.0
   NADPH + H+ + 10-methyl-3-oxo-dodecanoyl-ACP <=> NADP + 10-methyl-3-hydroxy-dodecanoyl-ACP  (cytosol)
   Genes: peg.450

128. 10-methyl-3-hydroxy-dodecanoyl-ACP hydro-lyase, EC 4.2.1.0
   10-methyl-3-hydroxy-dodecanoyl-ACP <=> H2O + 10-methyl-trans-dodec-2-enoyl-ACP  (cytosol)
   Genes: peg.1332

129. 10-methyl-trans-dodec-2-enoyl-ACP:NAD+ oxidoreductase (A-specific), EC 1.3.1.0
   NADH + H+ + 10-methyl-trans-dodec-2-enoyl-ACP => NAD + 10-methyl-dodecanoyl-ACP  (cytosol)
   Genes: peg.280

130. 10-methyl-dodecanoyl-ACP:malonyl-[acyl-carrier-protein] C-acyltransferase (decarboxylating), EC 2.3.1.0
   H+ + Malonyl-acyl-carrierprotein- + 10-methyl-dodecanoyl-ACP => CO2 + ACP + 12-methyl-3-oxo-tetra-decanoyl-ACP  (cytosol)
   Genes: peg.136 and peg.1605

131. 12-methyl-3-oxo-tetra-decanoyl-ACP:NADP+ oxidoreductase, EC 1.1.1.0
   NADPH + H+ + 12-methyl-3-oxo-tetra-decanoyl-ACP <=> NADP + 12-methyl-3-hydroxy-tetra-decanoyl-ACP  (cytosol)
   Genes: peg.450

132. 12-methyl-3-hydroxy-tetra-decanoyl-ACP hydro-lyase, EC 4.2.1.0
   12-methyl-3-hydroxy-tetra-decanoyl-ACP <=> H2O + 12-methyl-trans-tetra-dec-2-enoyl-ACP  (cytosol)
   Genes: peg.1332

133. 12-methyl-trans-tetra-dec-2-enoyl-ACP:NAD+ oxidoreductase (A-specific), EC 1.3.1.0
   NADH + H+ + 12-methyl-trans-tetra-dec-2-enoyl-ACP => NAD + 12-methyl-tetra-decanoyl-ACP  (cytosol)
   Genes: peg.280

134. 12-methyl-tetra-decanoyl-ACP:malonyl-[acyl-carrier-protein] C-acyltransferase (decarboxylating), EC 2.3.1.0
   H+ + Malonyl-acyl-carrierprotein- + 12-methyl-tetra-decanoyl-ACP => CO2 + ACP + 14-methyl-3-oxo-hexa-decanoyl-ACP  (cytosol)
   Genes: peg.136 and peg.1605

135. 14-methyl-3-oxo-hexa-decanoyl-ACP:NADP+ oxidoreductase, EC 1.1.1.0
   NADPH + H+ + 14-methyl-3-oxo-hexa-decanoyl-ACP <=> NADP + 14-methyl-3-hydroxy-hexa-decanoyl-ACP  (cytosol)
   Genes: peg.450

136. 14-methyl-3-hydroxy-hexa-decanoyl-ACP hydro-lyase, EC 4.2.1.0
   14-methyl-3-hydroxy-hexa-decanoyl-ACP <=> H2O + 14-methyl-trans-hexa-dec-2-enoyl-ACP  (cytosol)
   Genes: peg.1332

137. 14-methyl-trans-hexa-dec-2-enoyl-ACP:NAD+ oxidoreductase (A-specific), EC 1.3.1.0
   NADH + H+ + 14-methyl-trans-hexa-dec-2-enoyl-ACP => NAD + 14-methyl-hexa-decanoyl-ACP  (cytosol)
   Genes: peg.280

138. 4-methyl-3-oxo-pentanoyl-ACP:NADP+ oxidoreductase, EC 1.1.1.0
   NADPH + H+ + 4-methyl-3-oxo-pentanoyl-ACP <=> NADP + 4-methyl-3-hydroxy-pentanoyl-ACP  (cytosol)
   Genes: peg.450

139. 4-methyl-3-hydroxy-pentanoyl-ACP hydro-lyase, EC 4.2.1.0
   4-methyl-3-hydroxy-pentanoyl-ACP <=> H2O + 4-methyl-trans-pent-2-enoyl-ACP  (cytosol)
   Genes: peg.1332

140. 4-methyl-trans-pent-2-enoyl-ACP:NAD+ oxidoreductase (A-specific), EC 1.3.1.0
   NADH + H+ + 4-methyl-trans-pent-2-enoyl-ACP => NAD + 4-methyl-pentanoyl-ACP  (cytosol)
   Genes: peg.280

141. 4-methyl-pentanoyl-ACP:malonyl-[acyl-carrier-protein] C-acyltransferase (decarboxylating), EC 2.3.1.0
   H+ + Malonyl-acyl-carrierprotein- + 4-methyl-pentanoyl-ACP => CO2 + ACP + 6-methyl-3-oxo-heptanoyl-ACP  (cytosol)
   Genes: peg.136 and peg.1605

142. 6-methyl-3-oxo-heptanoyl-ACP:NADP+ oxidoreductase, EC 1.1.1.0
   NADPH + H+ + 6-methyl-3-oxo-heptanoyl-ACP <=> NADP + 6-methyl-3-hydroxy-heptanoyl-ACP  (cytosol)
   Genes: peg.450

143. 6-methyl-3-hydroxy-heptanoyl-ACP hydro-lyase, EC 4.2.1.0
   6-methyl-3-hydroxy-heptanoyl-ACP <=> H2O + 6-methyl-trans-hept-2-enoyl-ACP  (cytosol)
   Genes: peg.1332

144. 6-methyl-trans-hept-2-enoyl-ACP:NAD+ oxidoreductase (A-specific), EC 1.3.1.0
   NADH + H+ + 6-methyl-trans-hept-2-enoyl-ACP => NAD + 6-methyl-heptanoyl-ACP  (cytosol)
   Genes: peg.280

145. 6-methyl-heptanoyl-ACP:malonyl-[acyl-carrier-protein] C-acyltransferase (decarboxylating), EC 2.3.1.0
   H+ + Malonyl-acyl-carrierprotein- + 6-methyl-heptanoyl-ACP => CO2 + ACP + 8-methyl-3-oxo-nonanoyl-ACP  (cytosol)
   Genes: peg.136 and peg.1605

146. 8-methyl-3-oxo-nonanoyl-ACP:NADP+ oxidoreductase, EC 1.1.1.0
   NADPH + H+ + 8-methyl-3-oxo-nonanoyl-ACP <=> NADP + 8-methyl-3-hydroxy-nonanoyl-ACP  (cytosol)
   Genes: peg.450

147. 8-methyl-3-hydroxy-nonanoyl-ACP hydro-lyase, EC 4.2.1.0
   8-methyl-3-hydroxy-nonanoyl-ACP <=> H2O + 8-methyl-trans-non-2-enoyl-ACP  (cytosol)
   Genes: peg.1332

148. 8-methyl-trans-non-2-enoyl-ACP:NAD+ oxidoreductase (A-specific), EC 1.3.1.0
   NADH + H+ + 8-methyl-trans-non-2-enoyl-ACP => NAD + 8-methyl-nonanoyl-ACP  (cytosol)
   Genes: peg.280

149. 8-methyl-nonanoyl-ACP:malonyl-[acyl-carrier-protein] C-acyltransferase (decarboxylating), EC 2.3.1.0
   H+ + Malonyl-acyl-carrierprotein- + 8-methyl-nonanoyl-ACP => CO2 + ACP + 10-methyl-3-oxo-undecanoyl-ACP  (cytosol)
   Genes: peg.136 and peg.1605

150. 10-methyl-3-oxo-undecanoyl-ACP:NADP+ oxidoreductase, EC 1.1.1.0
   NADPH + H+ + 10-methyl-3-oxo-undecanoyl-ACP <=> NADP + 10-methyl-3-hydroxy-undecanoyl-ACP  (cytosol)
   Genes: peg.450

151. 10-methyl-3-hydroxy-undecanoyl-ACP hydro-lyase, EC 4.2.1.0
   10-methyl-3-hydroxy-undecanoyl-ACP <=> H2O + 10-methyl-trans-undec-2-enoyl-ACP  (cytosol)
   Genes: peg.1332

152. 10-methyl-trans-undec-2-enoyl-ACP:NAD+ oxidoreductase (A-specific), EC 1.3.1.0
   NADH + H+ + 10-methyl-trans-undec-2-enoyl-ACP => NAD + 10-methyl-undecanoyl-ACP  (cytosol)
   Genes: peg.280

153. 10-methyl-undecanoyl-ACP:malonyl-[acyl-carrier-protein] C-acyltransferase (decarboxylating), EC 2.3.1.0
   H+ + Malonyl-acyl-carrierprotein- + 10-methyl-undecanoyl-ACP => CO2 + ACP + 12-methyl-3-oxo-tridecanoyl-ACP  (cytosol)
   Genes: peg.136 and peg.1605

154. 12-methyl-3-oxo-tridecanoyl-ACP:NADP+ oxidoreductase, EC 1.1.1.0
   NADPH + H+ + 12-methyl-3-oxo-tridecanoyl-ACP <=> NADP + 12-methyl-3-hydroxy-tridecanoyl-ACP  (cytosol)
   Genes: peg.450

155. 12-methyl-3-hydroxy-tridecanoyl-ACP hydro-lyase, EC 4.2.1.0
   12-methyl-3-hydroxy-tridecanoyl-ACP <=> H2O + 12-methyl-trans-tridec-2-enoyl-ACP  (cytosol)
   Genes: peg.1332

156. 12-methyl-trans-tridec-2-enoyl-ACP:NAD+ oxidoreductase (A-specific), EC 1.3.1.0
   NADH + H+ + 12-methyl-trans-tridec-2-enoyl-ACP => NAD + 12-methyl-tridecanoyl-ACP  (cytosol)
   Genes: peg.280

157. 12-methyl-tridecanoyl-ACP:malonyl-[acyl-carrier-protein] C-acyltransferase (decarboxylating), EC 2.3.1.0
   H+ + Malonyl-acyl-carrierprotein- + 12-methyl-tridecanoyl-ACP => CO2 + ACP + 14-methyl-3-oxo-pentadecanoyl-ACP  (cytosol)
   Genes: peg.136 and peg.1605

158. 14-methyl-3-oxo-pentadecanoyl-ACP:NADP+ oxidoreductase, EC 1.1.1.0
   NADPH + H+ + 14-methyl-3-oxo-pentadecanoyl-ACP <=> NADP + 14-methyl-3-hydroxy-pentadecanoyl-ACP  (cytosol)
   Genes: peg.450

159. 14-methyl-3-hydroxy-pentadecanoyl-ACP hydro-lyase, EC 4.2.1.0
   14-methyl-3-hydroxy-pentadecanoyl-ACP <=> H2O + 14-methyl-trans-pentadec-2-enoyl-ACP  (cytosol)
   Genes: peg.1332

160. 14-methyl-trans-pentadec-2-enoyl-ACP:NAD+ oxidoreductase (A-specific), EC 1.3.1.0
   NADH + H+ + 14-methyl-trans-pentadec-2-enoyl-ACP => NAD + 14-methyl-pentadecanoyl-ACP  (cytosol)
   Genes: peg.280

161. 1-tetradec-7-enoyl-sn-glycerol 3-phosphate O-acyltransferase (n-C14:1), EC 2.3.1.51
   Tetradecenoyl-ACP + 1-tetradec-7-enoyl-sn-glycerol 3-phosphate => ACP + 1,2-ditetradec-7-enoyl-sn-glycerol 3-phosphate  (cytosol)
   Genes: peg.138

162. CDP-diacylglycerol synthetase (n-C14:1), EC 2.7.7.41
   CTP + 1,2-ditetradec-7-enoyl-sn-glycerol 3-phosphate <=> PPi + CDP-1,2-ditetradec-7-enoylglycerol  (cytosol)
   Genes: peg.1081

163. Phosphatidylglycerol synthase (n-C14:1), EC 2.7.8.5
   Glycerol-3-phosphate + CDP-1,2-ditetradec-7-enoylglycerol <=> CMP + Phosphatidylglycerophosphate ditetradec-7-enoyl  (cytosol)
   Genes: peg.795

164. diacylglycerol kinase (n-C14:1), EC 2.7.1.107
   ATP + 1,2-Diacyl-sn-glycerol ditetradec-7-enoyl <=> ADP + 1,2-ditetradec-7-enoyl-sn-glycerol 3-phosphate  (cytosol)
   Genes: peg.183

165. glycerol-3-phosphate acyltransferase (C12:0), EC 2.3.1.15
   Glycerol-3-phosphate + Dodecanoyl-ACP => ACP + 1-dodecanoyl-sn-glycerol 3-phosphate  (cytosol)
   Genes: peg.1323 and peg.135

166. 1-tetradecanoyl-sn-glycerol 3-phosphate O-acyltransferase (n-C12:0), EC 2.3.1.51
   Dodecanoyl-ACP + 1-dodecanoyl-sn-glycerol 3-phosphate => ACP + 1,2-didodecanoyl-sn-glycerol 3-phosphate  (cytosol)
   Genes: peg.138

167. CDP-diacylglycerol synthetase (n-C12:0), EC 2.7.7.41
   CTP + 1,2-didodecanoyl-sn-glycerol 3-phosphate <=> PPi + CDP-1,2-didodecanoylglycerol  (cytosol)
   Genes: peg.1081